Path2Models BMID000000142677: genome-scale metabolic model of Methanoculleus bourgensis (strain ATCC 43281 / DSM 3045 / OCM 15 / MS2)
Generated automatically from KEGG and MetaCyc with the SuBliMinaL Toolbox for the Path2Models project (PMID 24180668). The file also holds 605 placeholder transport steps without genes, one for each metabolite, which are not listed.

The model has 524 reactions, 1152 metabolites and 431 genes. Metabolites by compartment: intracellular 560, extracellular 559, biomass 33.
The model assigns no subsystems; reactions are grouped by the KEGG pathway of their KEGG reaction, so a group may be only a fragment of its pathway. Arrows are two-way because the pipeline did not curate directions.

Subsystems (reactions, genes):
- Purine metabolism: 62, 59
- Pyrimidine metabolism: 40, 37
- Porphyrin and chlorophyll metabolism: 36, 30
- Methane metabolism: 34, 84
- Glycolysis / Gluconeogenesis: 32, 42
- Arginine and proline metabolism: 29, 20
- Pyruvate metabolism: 28, 36
- Phenylalanine, tyrosine and tryptophan biosynthesis: 27, 22
- Valine, leucine and isoleucine biosynthesis: 24, 10
- Aminoacyl-tRNA biosynthesis: 21, 24
- Alanine, aspartate and glutamate metabolism: 20, 18
- Citrate cycle (TCA cycle): 19, 25
- Carbon fixation in photosynthetic organisms: 16, 18
- Carbon fixation pathways in prokaryotes: 16, 36
- Cysteine and methionine metabolism: 16, 10
- Amino sugar and nucleotide sugar metabolism: 14, 13
- Lysine biosynthesis: 14, 12
- Nicotinate and nicotinamide metabolism: 14, 8
- Glycine, serine and threonine metabolism: 13, 14
- Starch and sucrose metabolism: 13, 13
- One carbon pool by folate: 13, 7
- Valine, leucine and isoleucine degradation: 12, 17
- Reactions with no subsystem: 12, 34
- Pantothenate and CoA biosynthesis: 12, 11
- Pentose phosphate pathway: 11, 14
- Terpenoid backbone biosynthesis: 11, 8
- Nitrogen metabolism: 10, 10
- Histidine metabolism: 9, 10
- Thiamine metabolism: 9, 9
- Fructose and mannose metabolism: 8, 10
- Galactose metabolism: 8, 8
- Glyoxylate and dicarboxylate metabolism: 8, 11
- Riboflavin metabolism: 8, 7
- Folate biosynthesis: 8, 9
- Ubiquinone and other terpenoid-quinone biosynthesis: 7, 7
- Streptomycin biosynthesis: 7, 7
- Butanoate metabolism: 6, 15
- Propanoate metabolism: 6, 14
- Inositol phosphate metabolism: 5, 3
- C5-Branched dibasic acid metabolism: 5, 7
- Tyrosine metabolism: 5, 4
- Phenylalanine metabolism: 5, 8
- Glycerophospholipid metabolism: 5, 4
- Tryptophan metabolism: 4, 2
- Isoquinoline alkaloid biosynthesis: 4, 4
- Fatty acid degradation: 3, 2
- Cyanoamino acid metabolism: 3, 3
- Glucosinolate biosynthesis: 3, 1
- Polyketide sugar unit biosynthesis: 3, 3
- D-Glutamine and D-glutamate metabolism: 3, 5
- Fatty acid elongation: 2, 2
- Synthesis and degradation of ketone bodies: 2, 2
- Lysine degradation: 2, 2
- Novobiocin biosynthesis: 2, 4
- Tropane, piperidine and pyridine alkaloid biosynthesis: 2, 3
- Selenocompound metabolism: 2, 2
- Vitamin B6 metabolism: 2, 2
- Biotin metabolism: 2, 1
- N-Glycan biosynthesis: 2, 3
- Fatty acid biosynthesis: 1, 1
- Benzoate degradation: 1, 1
- Betalain biosynthesis: 1, 1
- Benzoxazinoid biosynthesis: 1, 1
- Butirosin and neomycin biosynthesis: 1, 1
- Biosynthesis of vancomycin group antibiotics: 1, 1
- Nitrotoluene degradation: 1, 12
- D-Alanine metabolism: 1, 1
- Peptidoglycan biosynthesis: 1, 1
- Sulfur metabolism: 1, 1
- Biosynthesis of unsaturated fatty acids: 1, 1
- Various types of N-glycan biosynthesis: 1, 1
- Taurine and hypotaurine metabolism: 1, 3
- Chloroalkane and chloroalkene degradation: 1, 1
- Aminobenzoate degradation: 1, 2

Biomass reaction BIOMASS_REACTION: glycine + L-tyrosine zwitterion + L-aspartate(1-) + L-lysinium(1+) + L-threonine zwitterion + L-isoleucine zwitterion + L-leucine zwitterion + L-valine zwitterion + L-argininium(1+) + L-asparagine zwitterion + glutamate(1-) + L-glutamine zwitterion + L-proline + L-histidine zwitterion + L-alanine zwitterion + L-serine + L-cysteine zwitterion + L-methionine zwitterion + L-phenylalanine + L-tryptophan zwitterion + AMP + GMP(3-) + CMP + UMP(2-) + dAMP + dGMP(2-) + dCMP(2-) + dTMP + glycogen + ATP => ADP + phosphate + biomass